Transport in Streptococcus dysgalactiae subsp. equisimilis
Subsystem of 119602.565 (emmamglass/ProbioticsAndWomensHealth), a genome-scale metabolic model of Streptococcus dysgalactiae subsp. equisimilis. It holds 41 reactions.
The model file names no subsystems; reactions are grouped by the subsystem or pathway that their identifiers have in BiGG, VMH, KEGG or MetaCyc, so a group may be only a fragment of its pathway.

1. Folate Transport (Plasma Membrane)
   Folate [extracellular] ⇌ Folate [cytosol]

2. TRANS-RXN-227.cm
   Citrulline [extracellular] ⇌ Citrulline [cytosol]

3. Cotransport of L-methionine and H+
   2 L-Methionine [extracellular] + 2 H+ [extracellular] ⇌ 2 L-Methionine [cytosol] + 2 H+ [cytosol]

4. nitrite Reductase (Menaquinole-8, periplasm)
   Nitrite [extracellular] + 3 Menaquinol 8 [extracellular] + H+ [extracellular] → 3 Menaquinone 8 [cytosol] + 2 H2O [cytosol] + NH3 [cytosol]

5. Trithionate Reductase
   Trithionate [extracellular] + Menaquinol 8 [extracellular] ⇌ Sulfite [cytosol] + H2S2O3 [cytosol] + Menaquinone 8 [cytosol]

6. Light_rxn_2
   3 Phosphate [extracellular] + 3 ADP [cytosol] + 14 H+ [extracellular] ⇌ 3 H2O [cytosol] + 3 ATP [cytosol] + 11 H+ [cytosol]

7. calcium efflux  via ABC system, EC 3.6.3.-, 3.6.3.8, 7.2.2.h
   H2O [extracellular] + Ca2+ [extracellular] + ATP [cytosol] ⇌ Ca2+ [cytosol] + ADP [cytosol] + Phosphate [cytosol] + H+ [cytosol]

8. Mg2+-Importing Atpase, EC 3.6.3.2, 7.2.2.m
   H2O [extracellular] + ATP [cytosol] + Mg [extracellular] → ADP [cytosol] + Phosphate [cytosol] + H+ [cytosol] + Mg [cytosol]

9. Abc-Type Manganese Permease Complex, EC 3.6.3.35, 3.A.1.15.-, 7.2.2.c
   Mn2+ [extracellular] + H2O [extracellular] + ATP [cytosol] ⇌ Mn2+ [cytosol] + ADP [cytosol] + Phosphate [cytosol] + H+ [cytosol]

10. Cotransport of L-leucine and H+
   2 L-Leucine [extracellular] + 2 H+ [extracellular] ⇌ 2 H+ [cytosol] + 2 L-Leucine [cytosol]

11. Oxaloacetate Decarboxylase (na pump)
   Oxaloacetate [extracellular] + 2 Na+ [extracellular] + H+ [extracellular] ⇌ CO2 [cytosol] + Pyruvate [cytosol] + 2 Na+ [cytosol]

12. Cotransport of L-cysteine and H+
   2 L-Cysteine [extracellular] + 2 H+ [extracellular] ⇌ 2 H+ [cytosol] + 2 L-Cysteine [cytosol]

13. Thiamine Transport Via Abc System, EC 7.6.2.p
   Thiamin [extracellular] + H2O [extracellular] + ATP [cytosol] → ADP [cytosol] + Phosphate [cytosol] + H+ [cytosol] + Thiamin [cytosol]

14. Nonpolar-Amino-Acid-Transporting Atpase, EC 3.6.3.22
   L-Valine [extracellular] + H2O [extracellular] + ATP [cytosol] → ADP [cytosol] + Phosphate [cytosol] + H+ [cytosol] + L-Valine [cytosol]

15. Chloride/Proton Antiport
   2 Cl- [extracellular] + H+ [extracellular] ⇌ H+ [cytosol] + 2 Cl- [cytosol]

16. Nicotinamide Transport
   Nicotinamide [extracellular] ⇌ Nicotinamide [cytosol]

17. tryptophan uptake
   L-Tryptophan [extracellular] ⇌ L-Tryptophan [cytosol]

18. JM_Cre_733
   Citrate [extracellular] + Oxaloacetate [extracellular] + H+ [extracellular] ⇌ Oxaloacetate [cytosol] + H+ [cytosol] + Citrate [cytosol]

19. Light_rxn_1
   2 NADPH [cytosol] + O2 [cytosol] + 14 H+ [cytosol] → 2 H2O [extracellular] + 2 NADP [cytosol] + 12 H+ [extracellular]

20. Biotin ABC transporter
   BIOT [extracellular] + H2O [extracellular] + ATP [cytosol] → ADP [cytosol] + Phosphate [cytosol] + H+ [cytosol] + BIOT [cytosol]

21. Cotransport of L-histidine and H+
   2 H+ [extracellular] + 2 L-Histidine [extracellular] ⇌ 2 H+ [cytosol] + 2 L-Histidine [cytosol]

22. Riboflavin permease
   Riboflavin [extracellular] ⇌ Riboflavin [cytosol]

23. -
   L-Glutamate [extracellular] + L-Proline [extracellular] ⇌ L-Glutamate [cytosol] + L-Proline [cytosol]

24. Monosaccharide-Transporting Atpase, EC 3.6.3.17
   Thyminose [extracellular] + H2O [extracellular] + ATP [cytosol] → ADP [cytosol] + Phosphate [cytosol] + H+ [cytosol] + Thyminose [cytosol]

25. Trans-Rxnavi-26433.Ce.Brachyexp.2-Deoxyribose_2-Deoxyribose
   Thyminose [extracellular] ⇌ Thyminose [cytosol]

26. Vitamin B6 Transport (Plasma Membrane)
   Pyridoxol [extracellular] ⇌ Pyridoxol [cytosol]

27. ATP phosphohydrolase (polar-amino-acid-importing), EC 3.6.3.21
   H2O [extracellular] + ATP [cytosol] + L-Tyrosine [extracellular] → ADP [cytosol] + Phosphate [cytosol] + H+ [cytosol] + L-Tyrosine [cytosol]

28. Cotransport of L-phenylalanine and H+
   2 L-Phenylalanine [extracellular] + 2 H+ [extracellular] ⇌ 2 L-Phenylalanine [cytosol] + 2 H+ [cytosol]

29. deoxyadenosine transport via diffusion (extracellular to periplasm)
   Deoxyadenosine [extracellular] ⇌ Deoxyadenosine [cytosol]

30. Rxnbwi-115367.Ce
   Co2+ [extracellular] + H2O [extracellular] + ATP [cytosol] ⇌ ADP [cytosol] + Phosphate [cytosol] + H+ [cytosol] + Co2+ [cytosol]

31. deoxycytidine transport via diffusion (extracellular to periplasm)
   Deoxycytidine [extracellular] ⇌ Deoxycytidine [cytosol]

32. sodium independent glutamine/arginine exchange
   L-Arginine [extracellular] + L-Glutamine [extracellular] ⇌ L-Arginine [cytosol] + L-Glutamine [cytosol]

33. L-Lysine Transport Out Via Proton Antiport Reversible
   L-Lysine [extracellular] + H+ [extracellular] ⇌ L-Lysine [cytosol] + H+ [cytosol]

34. L-threonine  via sodium symport (periplasm)
   L-Threonine [extracellular] + Na+ [extracellular] ⇌ L-Threonine [cytosol] + Na+ [cytosol]

35. Cotransport of L-serine and H+
   2 L-Serine [extracellular] + 2 H+ [extracellular] ⇌ 2 L-Serine [cytosol] + 2 H+ [cytosol]

36. Asparagine/Na+ symporter
   L-Asparagine [extracellular] + Na+ [extracellular] ⇌ L-Asparagine [cytosol] + Na+ [cytosol]

37. Cotransport of L-alanine and H+
   2 L-Alanine [extracellular] + 2 H+ [extracellular] ⇌ 2 L-Alanine [cytosol] + 2 H+ [cytosol]

38. Aspartate:Na+ symporter
   L-Aspartate [extracellular] + Na+ [extracellular] ⇌ L-Aspartate [cytosol] + Na+ [cytosol]

39. glucose transport via diffusion (extracellular to periplasm)
   D-Glucose [extracellular] ⇌ D-Glucose [cytosol]

40. Cotransport of L-glycine and H+
   2 Glycine [extracellular] + 2 H+ [extracellular] ⇌ 2 Glycine [cytosol] + 2 H+ [cytosol]

41. L-Isoleucine Transport In Via Sodium Symport
   L-Isoleucine [extracellular] + Na+ [extracellular] ⇌ L-Isoleucine [cytosol] + Na+ [cytosol]